One subsystem of AGORA 1.03 Bartonella quintana Toulouse, a genome-scale metabolic model of Bartonella quintana Toulouse: 17 reactions and 14 genes.

reaction | equation | compartment | EC | gene rule | PMID
Aconitase | Citrate <=> Isocitrate | cytosol | 4.2.1.3 | 283165.6.peg.135 | -
aconitase (half-reaction B, Isocitrate hydro-lyase) | cis-Aconitate + H2O <=> Isocitrate | cytosol | 4.2.1.3 | 283165.6.peg.135 | -
Isocitrate Dehydrogenase (NADP) | Isocitrate + NADP+ => 2-Oxoglutarate + CO2 + NADPH | cytosol | - | 283165.6.peg.924 | -
2-oxoglutarate dehydrogenase | 2-Oxoglutarate + H+ + Thiamine diphosphate => 3-Carboxy-1-hydroxypropyl-ThPP + CO2 | cytosol | - | 283165.6.peg.1639 | -
3-Carboxy-1-hydroxypropyl-ThPP:lipoamide | 3-Carboxy-1-hydroxypropyl-ThPP + lipoamide <=> S-Succinyldihydrolipoamide + Thiamine diphosphate | cytosol | - | 283165.6.peg.1639 | -
aconitase (half-reaction A, Citrate hydro-lyase) | Citrate <=> cis-Aconitate + H2O | cytosol | 4.2.1.3 | 283165.6.peg.135 | -
Oxaloacetate synthase, reversible | Citrate + CoA + H+ <=> Acetyl-CoA + H2O + Oxaloacetate | cytosol | - | 283165.6.peg.828 | -
Malate Dehydrogenase | (S)-malate(2-) + NAD+ <=> H+ + NADH + Oxaloacetate | cytosol | 1.1.1.299, 1.1.1.37 | 283165.6.peg.1642 | -
succinate dehyrdogenase | FADH2 + Ubiquinone-8 <=> FAD + Ubiquinol-8 | cytosol | - | (283165.6.peg.1544 and 283165.6.peg.1545) or 283165.6.peg.1547 or 283165.6.peg.1546 | -
fumarate reductase | Fumarate + Menaquinol 8 => Menaquinone 8 + Succinate | cytosol | - | (283165.6.peg.1544 and 283165.6.peg.1545) or (283165.6.peg.1546 and 283165.6.peg.1547) or 283165.6.peg.1545 | -
succinate dehydrogenase | FAD + Succinate <=> FADH2 + Fumarate | cytosol | 1.3.5.1 | 283165.6.peg.1547 or (283165.6.peg.1544 and 283165.6.peg.1545) or 283165.6.peg.1546 | -
fumarate reductase | 2-Demethylmenaquinol 8 + Fumarate => 2-Demethylmenaquinone 8 + Succinate | cytosol | 1.3.99.1 | (283165.6.peg.1544 and 283165.6.peg.1545) or 283165.6.peg.1545 or (283165.6.peg.1546 and 283165.6.peg.1547) | -
succinate dehydrogenase (irreversible) | Ubiquinone-8 + Succinate => Fumarate + Ubiquinol-8 | cytosol | - | 283165.6.peg.1544 and 283165.6.peg.1545 and 283165.6.peg.1546 and 283165.4.peg.1391 | -
fumarate reductase | Fumarate + Ubiquinol-8 => Ubiquinone-8 + Succinate | cytosol | - | - | -
succinyl-CoA synthetase (ADP-forming) | ATP + CoA + Succinate <=> ADP + phosphate + Succinyl-CoA | cytosol | 6.2.1.5 | 283165.6.peg.1640 and 283165.6.peg.1641 | -
succinyl-CoA:enzyme N6-(dihydrolipoyl)lysine S-succinyltransferase, irreversible | dihydrolipoamide + Succinyl-CoA => S-Succinyldihydrolipoamide + CoA | cytosol | - | 283165.6.peg.1638 | -
Fumarase | Fumarate + H2O <=> (S)-malate(2-) | cytosol | 4.2.1.2 | 283165.4.peg.1171 | -

Genes: 283165.6.peg.1639, 283165.6.peg.135, 283165.6.peg.1544, 283165.6.peg.1545, 283165.6.peg.1546, 283165.6.peg.1547, 283165.4.peg.1171, 283165.6.peg.924, 283165.6.peg.1642, 283165.6.peg.828, 283165.4.peg.1391, 283165.6.peg.1640, 283165.6.peg.1641, 283165.6.peg.1638

Subsystem: Citric acid cycle